160491.19 (emmamglass/Bacterial_Pathogens_GENRE_Database), a genome-scale metabolic model of Streptococcus pyogenes str. Manfredo: subsystems with one or two reactions
The model file names no subsystems; reactions are grouped by the subsystem or pathway that their identifiers have in BiGG, VMH, KEGG or MetaCyc, so a group may be only a fragment of its pathway.
Gene identifiers with a prefix, such as too:C7K38_03785, appear to be sequence matches in KEGG and can belong to other species.

Styrene degradation
- 3-Vinylcatechol + O2 => 2-Hydroxy-6-oxoocta-2,4,7-trienoate + H+ in the cytosol. rxn03704 (EC 1.13.11.2), encoded by too:C7K38_03785 or spa:M6_Spy1786.
- Acrylamide + H2O => Acrylate + NH3 in the cytosol. Acrylamidase (EC 3.5.1.4), encoded by spf:SpyM51666 or vei:Veis_0353 or spf:SpyM51103 or lagg:B0E33_10030.

Chlorocyclohexane and chlorobenzene degradation
- 4-Chlorocatechol + O2 => 5-Chloro-2-hydroxymuconic semialdehyde + H+ in the cytosol. rxn03706 (EC 1.13.11.2), encoded by too:C7K38_03785 or spa:M6_Spy1786.

Ascorbate and aldarate metabolism
- L-Ascorbate + Protein N-pros-phosphohistidine <=> L-Ascorbate 6-phosphate + Protein histidine in the cytosol. rxn07486 (EC 2.7.1.69), encoded by spf:SpyM51635 or spm:spyM18_2017 or pih:UB51_09680 or spf:SpyM50142 or spy:SPy_0175 or spy:SPy_0176 or spf:SpyM51637 or lcz:LCAZH_2715.
- H2O + L-Ascorbate 6-phosphate <=> 3-keto-L-gulonate-6-phosphate in the cytosol. L-ascorbate 6-phosphate lactonase (EC 3.1.1.-), encoded by spy:SPy_0182.

enterobacterial common antigen biosynthesis
- Undecaprenylphosphate + UDP-N-acetylglucosamine <=> UMP + Undecaprenyl diphospho N-acetyl-glucosamine in the cytosol. Udp-N-Acetyl-D-Glucosamine:Undecaprenyl-Phosphate N-Acetyl-D-Glucosamine Phosphotransferase (EC 2.7.8.33), encoded by spf:SpyM50219.

pyruvate fermentation to acetate and lactate I
- Pyruvate + NAD + CoA <=> CO2 + NADH + Acetyl-CoA in the cytosol. Pyruvate Dehydrogenase (EC 1.2.1.-, 1.2.1.M10, 1.2.4.1), encoded by spm:spyM18_1011 or spm:spyM18_1009 or spf:SpyM51004 or spf:SpyM51007.

Citrate cycle (TCA cycle)
- Succinate + Q <=> Fumarate + QH2 in the cytosol. Complex_II (EC 1.3.5.1), encoded by kin:AB182_14430 or lpd:AYR62_15150.

Lipoic acid metabolism
- (R)-Lipoic acid + ATP => PPi + Lipoyl-AMP in the cytosol. ATP:lipoate adenylyltransferase (EC 2.7.7.63), encoded by plh:VT85_09320 or spf:SpyM50870 or spf:SpyM51001.
- Lipoyl-AMP + Apoprotein <=> Protein N6-(lipoyl)lysine + AMP + 2 H+ in the cytosol. rxn07585 (EC 2.7.7.63), encoded by plh:VT85_09320 or spf:SpyM50870 or spf:SpyM51001.

Glycosphingolipid biosynthesis - ganglio series
- GM2 + H2O <=> N-Acetyl-beta-D-galactosamine + GM3 in the cytosol. N-Acetyl-D-galactosaminyl-(N-acetylneuraminyl)-D-galactosyl-D- glucosylceramide N-acetylhexosaminohydrolase (EC 3.2.1.52), encoded by stv:V470_10735 or fbe:FF125_09250.

Sphingolipid metabolism
- Sulfatide + H2O <=> Cerebroside + Sulfate + H+ in the cytosol. Sulfatide sulfohydrolase (EC 3.1.6.1, 3.1.6.8), encoded by vir:X953_15095.
- LacCer + H2O <=> alpha-D-Galactose + Glucocerebroside in the cytosol. R06099 (EC 3.2.1.23), encoded by spf:SpyM50551.

Steroid hormone biosynthesis
- Estrone 3-sulfate + H2O => Estrone + Sulfate + H+ in the cytosol. Estrone 3-sulfate sulfohydrolase (EC 3.1.6.1, 3.1.6.2), encoded by vir:X953_15095.

Arachidonic acid metabolism
- 15(S)-HPETE + 2 GSH => Oxidized glutathione + 15(S)-HETE + H2O in the cytosol. Glutathione: 15-HPETE oxidoreductase (EC 1.11.1.9), encoded by hdn:Hden_1961 or spf:SpyM51360.
- 5(S)-HPETE + 2 GSH => 5-HETE + H2O + Oxidized glutathione in the cytosol. Glutathione: 5-HPETE oxidoreductase (EC 1.11.1.9), encoded by hdn:Hden_1961 or spf:SpyM51360.

molybdenum cofactor biosynthesis
- Molybdate + 5'-O-{[({[(5aR,8R,9aR)-2-amino-4-oxo-6-sulfanyl-7-sulfido-3,5,5a,8,9a,10-hexahydro-4H-pyrano[3,2-g]pteridin-8-yl]methoxy}phosphinato)oxy]phosphinato}adenosine + H+ <=> Mo-molybdopterin + H2O + AMP in the cytosol. Adenylyl-Molybdopterin:Molybdate Molybdate Transferase (Amp-Forming) (EC 2.10.1.1), encoded by iva:Isova_2221 or aai:AARI_04680.

trehalose degradation I (low osmolarity)
- H2O + Trehalose 6-phosphate <=> beta-D-Glucose + beta-D-Glucose 6-phosphate in the cytosol. R06113 (EC 3.2.1.122, 3.2.1.93), encoded by spf:SpyM51742.

Carbon fixation in photosynthetic organisms
- D-fructose-6-phosphate + Glyceraldehyde3-phosphate <=> D-Xylulose5-phosphate + D-Erythrose4-phosphate in the cytosol. Transketolase, Putative (EC 2.2.1.1), encoded by apv:Apar_0129 or spf:SpyM50415.
- Glycerone-phosphate + D-Erythrose4-phosphate <=> Sedoheptulose 1,7-bisphosphate in the cytosol. Sedoheptulose 1,7-Bisphosphate D-Glyceraldehyde-3-Phosphate-Lyase (EC 4.1.2.-, 4.1.2.13), encoded by spy:SPy_1889.

citrate lyase activation
- Dephospho-CoA + ATP <=> 2'-(5''-triphosphoribosyl)-3'-dephospho-CoA + Adenine in the cytosol. Atp:3'-Dephospho-Coa 5-Triphosphoribosyltransferase (EC 2.4.2.52, 2.7.8.25), encoded by auh:AWM75_07060 or lpse:FGL85_07390 or spf:SpyM50899.

glycerol degradation V
- Glycerone + Phosphoenolpyruvate => Pyruvate + Glycerone-phosphate in the cytosol. Phosphoenolpyruvate:glycerone phosphotransferase (EC 2.7.1.121), encoded by spf:SpyM51437 or mpro:BJP34_00205 or oan:Oant_4071 or spf:SpyM51435 or spf:SpyM51436 or cai:Caci_1098.

Chloroalkane and chloroalkene degradation
- cis-3-Chloro-2-propene-1-ol + NAD <=> cis-3-Chloroallyl aldehyde + NADH + H+ in the cytosol. cis-3-Chloro-2-propene-1-ol:NAD+ oxidoreductase (EC 1.1.1.1), encoded by std:SPPN_10495 or spf:SpyM50039 or spf:SpyM50040.

Naphthalene degradation
- (2-Naphthyl)methanol + NAD <=> 2-Naphthaldehyde + NADH + H+ in the cytosol. Alcohol:Nad+ Oxidoreductase (EC 1.1.1.1), encoded by std:SPPN_10495 or spf:SpyM50039 or spf:SpyM50040.
- 1-Naphthalenemethanol + NAD <=> 1-Naphthaldehyde + NADH + H+ in the cytosol. 1-Hydroxymethylnaphthalene:Nad+ Oxidoreductase (EC 1.1.1.1), encoded by std:SPPN_10495 or spf:SpyM50039 or spf:SpyM50040.

Tyrosine metabolism
- 3,4-Dihydroxymandelaldehyde + NADH + H+ <=> 3,4-Dihydroxyphenylethyleneglycol + NAD in the cytosol. 3,4-Dihydroxyphenylglycolaldehyde Reductase (EC 1.1.1.1), encoded by std:SPPN_10495 or spf:SpyM50039 or spf:SpyM50040.

Retinol metabolism
- 13,14-Dihydroretinol + A <=> Retinol + AH2 in the cytosol. all-trans-13,14-dihydroretinol:acceptor 13,14-oxidoreductas (EC 1.3.99.23), encoded by msj:MSSAC_0105.
- Retinol + NAD <=> Retinal + NADH + H+ in the cytosol. Retinol Dehydrogenase (EC 1.1.1.1, 1.1.1.105), encoded by std:SPPN_10495 or anp:FK178_02555 or spf:SpyM50040.

Caprolactam degradation
- 2-Oxepanone + H2O => 6-Hydroxyhexanoate + H+ in the cytosol. epsilon-Caprolactone lactonohydrolase (EC 3.1.1.-, 3.1.1.17), encoded by sequ:Q426_07040 or spz:M5005_Spy1069.

N-Glycan biosynthesis
- GDP-mannose + Dolichyl phosphate + H+ <=> Dolichyl phosphate D-mannose + GDP in the cytosol. GDPmannose:dolichyl-phosphate O-beta-D-mannosyltransferase (EC 2.4.1.83), encoded by siy:YG5714_2253 or psf:PSE_3520 or asul:DFR86_08070 or msub:BK009_05120.

Biosynthesis of vancomycin group antibiotics
- (S)-4-Hydroxymandelate + FMN <=> 4-Hydroxybenzoylformate + FMNH2 in the cytosol. rxn04482, encoded by noe:CLI64_13360.

Tryptophan metabolism
- Indole-3-acetamide + H2O => Indoleacetate + NH3 in the cytosol. Indole Acetamide Hydrolase (EC 3.5.1.4), encoded by spf:SpyM51666 or vei:Veis_0353 or spf:SpyM51103 or lagg:B0E33_10030.
- o-Aminomuconate + H2O => NH3 + 4-Oxalocrotonate in the cytosol. 2-Aminomuconate Aminohydrolase (EC 3.5.99.5), encoded by lyt:DWG18_05825.

Phenylpropanoid biosynthesis
- beta-D-Glucosyl-2-coumarinate + H2O <=> 2-Coumarinate + beta-D-Glucose in the cytosol. Beta-D-Glucosyl-2-Coumarinate Glucohydrolase (EC 3.2.1.21), encoded by noa:BKM31_32915 or spm:spyM18_1605.
- 5-Hydroxyferuloyl-CoA + S-Adenosyl-L-methionine <=> Sinapoyl-CoA + S-Adenosyl-homocysteine + H+ in the cytosol. S-Adenosyl-L-Methionine:Caffeoyl-Coa 3-O-Methyltransferase (EC 2.1.1.104), encoded by bsto:C0V70_03435.

Biosynthesis of ansamycins
- Aminofructose 6-phosphate + ribose-5-phosphate <=> Iminoerythrose 4-phosphate + Sedoheptulose7-phosphate in the cytosol. 1-deoxy-1-imino-D-erythrose 4-phosphate synthase (EC 2.2.1.1), encoded by apv:Apar_0129 or spf:SpyM50415.

Penicillin and cephalosporin biosynthesis
- Penam + H2O <=> Penicilloic acid + H+ in the cytosol. Penicillin hydrolase (EC 3.5.2.6), encoded by sdg:SDE12394_07530 or spm:spyM18_0011.

superpathway of seleno-compound metabolism
- O-Acetyl-L-serine + Selenide <=> Acetate + Selenocysteine in the cytosol. O3-Acetyl-L-serine acetate-lyase (adding hydrogen sulfide) (EC 2.5.1.47), encoded by spf:SpyM50462.

Biotin metabolism
- BIOT + ATP => Biotinyl-5-AMP + PPi in the cytosol. Biotin:CoA ligase (AMP-forming) (EC 6.2.1.11, 6.3.4.10, 6.3.4.11), encoded by spy:SPy_1362.
- Apo-[carboxylase] + Biotinyl-5-AMP <=> AMP + 2 H+ + Holo-[carboxylase] in the cytosol. Biotinyl-5'-AMP:apo-[carboxylase] ligase (AMP-forming) (EC 6.3.4.10, 6.3.4.11, 6.3.4.15), encoded by spy:SPy_1362.

Valine, leucine and isoleucine biosynthesis
- L-Valine + Pyruvate <=> L-Alanine + 3-Methyl-2-oxobutanoate in the cytosol. Valine--Pyruvate Aminotransferase (EC 2.6.1.66), encoded by spf:SpyM50332.
- H2O + Acetyl-CoA + 3-Methyl-2-oxobutanoate => 2-Isopropylmalate + CoA + H+ in the cytosol. Acetyl-Coa:3-Methyl-2-Oxobutanoate C-Acetyltransferase (Thioester-Hydrolysing, Carboxymethyl-Forming) (EC 2.3.3.13, 4.1.3.12), no gene assigned.

Biosynthesis of unsaturated fatty acids
- 3-Oxostearoyl-CoA + NADPH + H+ <=> 3-Hydroxystearoyl-CoA + NADP in the cytosol. rxn07573 (EC 1.1.1.-), encoded by spy:SPy_1749 or spf:SpyM51506.

superpathway of cytosolic glycolysis (plants), pyruvate dehydrogenase and TCA cycle
- NAD + CoA + 2-Oxoglutarate <=> NADH + CO2 + Succinyl-CoA in the cytosol. 2-Oxoglutarate dehydrogenase complex (EC 1.2.1.M9, 1.2.4.2, 1.8.1.4), encoded by spf:SpyM51004.

lactose degradation II
- 3-Ketolactose + H2O <=> 3-Keto-beta-D-galactose + beta-D-Glucose in the cytosol. 3-Ketolactose Hydrolase (EC 3.2.1.23), encoded by spf:SpyM50551.

Zeatin biosynthesis
- tRNA + DMAPP <=> tRNA containing 6-isopentenyladenosine + PPi in the cytosol. delta2-isopentenyl-diphosphate:tRNA isopentenyltransferase (EC 2.5.1.75), encoded by spj:MGAS2096_Spy0794.

cyanate degradation
- H+ + H2CO3 <=> H2O + CO2 in the cytosol. Carbonic acid hydro-lyase (EC 4.2.1.1), encoded by spf:SpyM50180.

beta-Alanine metabolism
- 3-Hydroxypropanoyl-CoA <=> Acrylyl-CoA + H2O in the cytosol. 3-Hydroxypropionyl-CoA hydro-lyase (EC 4.2.1.116, 4.2.1.17), encoded by dex:HWD60_13890.

unsaturated, even numbered fatty acid beta-oxidation
- 3-Hydroxybutanoyl-CoA <=> H2O + Crotonyl-CoA in the cytosol. Atech2 (EC 4.2.1.119, 4.2.1.17, 4.2.1.55), encoded by dex:HWD60_13890.

L-proline biosynthesis II (from arginine)
- H2O + 2 H+ + Citrulline <=> CO2 + NH3 + Ornithine in the cytosol. Citrullinase (EC 3.5.1.20), no gene assigned.

6'-dechloromelleolide F biosynthesis
- Acetyl-CoA + 3 H+ + 3 Malonyl-CoA + ACP <=> H2O + 4 CoA + 3 CO2 in the cytosol. rxn43925_c, no gene assigned.

superpathway of coenzyme A biosynthesis III (mammals)
- ADP + H+ => ATP + PAN in the cytosol. type III pantothenate kinase (EC 2.7.1.33), no gene assigned.

yersiniabactin biosynthesis
- (salicyl)adenylate + 6 NADPH + 3 S-Adenosyl-L-methionine + 3 H+ + Malonyl-CoA + 3 L-Cysteine <=> Yersiniabactin + 8 H2O + 6 NADP + CoA + AMP in the cytosol. rxn44229_c, no gene assigned.
- (salicyl)adenylate + NADPH + 3 S-Adenosyl-L-methionine + 8 H+ + Malonyl-CoA + 3 L-Cysteine => Yersiniabactin + 8 H2O + NADP + CoA + AMP + 3 S-Adenosyl-homocysteine in the cytosol. yersiniabactin synthase, no gene assigned.

salicylate degradation III
- H+ + SALC => CO2 + Phenol in the cytosol. Salicylate Carboxy-Lyase (EC 4.1.1.91), no gene assigned.

lovastatin biosynthesis
- 11 NADPH + S-Adenosyl-L-methionine + Acetyl-CoA + 18 H+ + 8 Malonyl-CoA => Dihydromonacolin L + 6 H2O + 11 NADP + 9 CoA + 8 CO2 + S-Adenosyl-homocysteine in the cytosol. Acyl-Coa:Malonyl-Coa C-Acyltransferase (Decarboxylating, Oxoacyl- And Enoyl-Reducing, Thioester-Hydrolysing) (EC 2.3.1.161), no gene assigned.

lipoate biosynthesis and incorporation (yeast)
- CoA + Octanoyl-ACP <=> Octanoyl-CoA + ACP in the cytosol. octanoyl-ACP:CoA transferase, no gene assigned.

rubber biosynthesis
- Isopentenyldiphosphate + Farnesyldiphosphate => trans,trans,cis-Geranylgeranyl diphosphate + PPi + H+ in the cytosol. Farnesyl Diphosphate:Isopentenyl Diphosphate Farnesyl Cistransferase (EC 2.5.1.-), no gene assigned.

hydrogen sulfide biosynthesis II (mammalian)
- L-Cysteine <=> H2S + (2R)-2-azaniumyl-4-{[(2R)-2-azaniumyl-2-carboxylatoethyl]sulfanyl}butanoate in the cytosol. rxn45238_c, no gene assigned.

oleate biosynthesis III (cyanobacteria)
- Glycerol-3-phosphate + Stearoyl-[acyl-carrier protein] <=> ACP + 1-octadecanoyl-sn-glycerol 3-phosphate in the cytosol. glycerol-3-phosphate acyltransferase (C18:0), no gene assigned.

poly(ribitol phosphate) wall teichoic acid biosynthesis I (B. subtilis)
- Undecaprenyl diphospho N-acetyl-glucosamine + UDP-N-acetyl-D-mannosamine <=> N-Acetyl-beta-D-mannosaminyl-1,4-N-acetyl-D- glucosaminyldiphosphoundecaprenol + UDP in the cytosol. Udp-N-Acetyl-D-Mannosamine:N-Acetyl-Beta-D-Glucosaminyldiphosphoundecaprenol Beta-1,4-N-Acetylmannosaminyltransferase (EC 2.4.1.187), no gene assigned.

peptidoglycan biosynthesis II (staphylococci)
- 2 [N-acetylglucosamine-N-acetylmuramoyl-L-alanyl-D-glutamyl-L-lysyl-(Gly5)-D-alanyl-D-alanine]2 diphospho-undecaprenyl + 3 H2O => N-acetylglucosamine--N-acetylmuramoyl-(tetrapeptide) diphospho-undecaprenol dimer with D,D cross-link (S. aureus) + 4 D-Alanine + Bactoprenyl diphosphate in the cytosol. RXN-11065 (EC 3.4.16.4), no gene assigned.
- 2 [N-acetylglucosamine-N-acetylmuramoyl-L-alanyl-D-glutamyl-L-lysyl-(Gly5)-D-alanyl-D-alanine]2 diphospho-undecaprenyl <=> D-Alanine + N-acetylglucosamine--N-acetylmuramoyl-(tetrapeptide) diphospho-undecaprenol dimer with D,D cross-link (S. aureus) in the cytosol. rxn44448_c, no gene assigned.

nitrogen fixation I (ferredoxin)
- N2 + 8 Reduced-ferredoxins + 16 H2O + 16 ATP <=> H2 + 8 Oxidized-ferredoxins + 16 ADP + 16 Phosphate + 2 NH3 + 6 H+ in the cytosol. NITROGENASE-RXN (EC 1.18.6.1), no gene assigned.

hydrogen production I
- NAD + 2 H2 + 2 Oxidized-ferredoxins <=> NADH + 3 H+ + 2 Reduced-ferredoxins in the cytosol. bifurcating [FeFe] hydrogenase (EC 1.12.1.4), no gene assigned.

archaetidylserine and archaetidylethanolamine biosynthesis
- (2S)-2,3-bis{[(3R,7R,11R)-3,7,11,15-tetramethylhexadecyl]oxy}propyl phosphate + 16 Oxidized-ferredoxins <=> 2,3-Bis-O-(geranylgeranyl)glycerol 1-phosphate + 16 H+ + 16 Reduced-ferredoxins in the cytosol. rxn45744_c, no gene assigned.